Pathway: RNA polymerase - Pseudomonas putida HB3267
KEGG pathway ppuh03020
Organism: Pseudomonas putida HB3267 (Prokaryotes > Bacteria > other Gammaproteobacteria > Pseudomonas)
Projected from a reference pathway through KEGG orthologs, so not all of it need apply to this organism.
Class: Genetic Information Processing > Transcription

Genes:
rpoB (B479_02720): DNA-directed RNA polymerase subunit beta [K03043; EC 2.7.7.6]
B479_02725: DNA-directed RNA polymerase subunit beta' [K03046; EC 2.7.7.6]
B479_02880: DNA-directed RNA polymerase subunit alpha [K03040; EC 2.7.7.6]
rpoZ (B479_26240): DNA-directed RNA polymerase subunit omega [K03060; EC 2.7.7.6]
